One subsystem of Path2Models BMID000000140856, a genome-scale metabolic model of Shewanella baltica (strain OS195): 21 reactions and 42 genes.
The model assigns no subsystems; reactions are grouped by the KEGG pathway of their KEGG reaction, so a group may be only a fragment of its pathway. Arrows are two-way because the pipeline did not curate directions.

1. D-fructose-1,6-bisphosphate D-glyceraldehyde-3-phosphate-lyase (glycerone-phosphate-forming), EC 4.1.2.13
   D-fructofuranose 1,6-bisphosphate(4-) ⇌ D-glyceraldehyde 3-phosphate + glycerone phosphate  (intracellular)
   Genes: Sbal195_3656 or MetaCyc_GH6B_3779_MONOMER

2. D-glyceraldehyde-3-phosphate:NAD+ oxidoreductase (phosphorylating), EC 1.2.1.12, 1.2.1.13, 1.2.1.59
   H(+) + NADH(2-) + 3-phosphonato-D-glyceroyl phosphate(4-) ⇌ D-glyceraldehyde 3-phosphate + NAD(+) + phosphate  (intracellular)
   Genes: Sbal195_2203 or Sbal195_2205 or Sbal195_3658 or Sbal195_3956 or MetaCyc_GH6B_2265_MONOMER or MetaCyc_GH6B_2267_MONOMER or MetaCyc_GH6B_3781_MONOMER or MetaCyc_GH6B_4084_MONOMER

3. D-glyceraldehyde-3-phosphate aldose-ketose-isomerase, EC 5.3.1.1
   glycerone phosphate ⇌ D-glyceraldehyde 3-phosphate  (intracellular)
   Genes: Sbal195_3421 or MetaCyc_GH6B_3536_MONOMER

4. Sedoheptulose-7-phosphate:D-glyceraldehyde-3-phosphate glycolaldehyde transferase, EC 2.2.1.1
   sedoheptulose 7-phosphate(2-) + D-glyceraldehyde 3-phosphate ⇌ D-xylulose 5-phosphate(2-) + D-ribose 5-phosphate  (intracellular)
   Genes: Sbal195_3659 or MetaCyc_GH6B_3782_MONOMER

5. D-ribose-5-phosphate aldose-ketose-isomerase, EC 5.3.1.20, 5.3.1.6
   D-ribulose 5-phosphate(2-) ⇌ D-ribose 5-phosphate  (intracellular)
   Genes: Sbal195_3514 or MetaCyc_GH6B_3637_MONOMER

6. D-Ribulose-5-phosphate 3-epimerase, EC 5.1.3.1
   D-xylulose 5-phosphate(2-) ⇌ D-ribulose 5-phosphate(2-)  (intracellular)
   Genes: Sbal195_4195 or MetaCyc_GH6B_4332_MONOMER

7. ATP:D-ribulose-5-phosphate 1-phosphotransferase, EC 2.7.1.19
   H(+) + D-ribulose 1,5-bisphosphate(4-) + ADP ⇌ D-ribulose 5-phosphate(2-) + ATP  (intracellular)
   Genes: Sbal195_0888 or MetaCyc_GH6B_917_MONOMER

8. D-Fructose 6-phosphate:D-glyceraldehyde-3-phosphate glycolaldehyde transferase, EC 2.2.1.1
   D-xylulose 5-phosphate(2-) + D-erythrose 4-phosphate(2-) ⇌ D-glyceraldehyde 3-phosphate + beta-D-fructofuranose 6-phosphate(2-)  (intracellular)
   Genes: Sbal195_3659 or MetaCyc_GH6B_3782_MONOMER

9. D-Xylulose 5-phosphate D-glyceraldehyde-3-phosphate-lyase (adding phosphate; acetyl-phosphate-forming), EC 4.1.2.22, 4.1.2.9
   H2O + acetyl phosphate(2-) + D-glyceraldehyde 3-phosphate ⇌ D-xylulose 5-phosphate(2-) + phosphate  (intracellular)
   Genes: Sbal195_1147 or MetaCyc_GH6B_1182_MONOMER

10. D-glyceraldehyde-3-phosphate:NADP+ oxidoreductase (phosphorylating), EC 1.2.1.13, 1.2.1.59
   H(+) + 3-phosphonato-D-glyceroyl phosphate(4-) + NADPH ⇌ NADP(+) + D-glyceraldehyde 3-phosphate + phosphate  (intracellular)
   Genes: Sbal195_2203 or Sbal195_2205 or Sbal195_3658 or Sbal195_3956

11. (S)-Malate:NADP+ oxidoreductase(oxaloacetate-decarboxylating), EC 1.1.1.38, 1.1.1.39, 1.1.1.40, 4.1.1.3
   CO(2) + pyruvate + NADPH ⇌ NADP(+) + (S)-malate  (intracellular)
   Genes: Sbal195_0499 or MetaCyc_GH6B_3933_MONOMER or MetaCyc_GH6B_524_MONOMER

12. (S)-malate:NAD+ oxidoreductase, EC 1.1.1.299, 1.1.1.37, 1.1.1.38
   H(+) + NADH(2-) + oxaloacetate ⇌ NAD(+) + (S)-malate  (intracellular)
   Genes: Sbal195_3809 or MetaCyc_GH6B_3243_MONOMER

13. (S)-malate:NAD+ oxidoreductase (decarboxylating), EC 1.1.1.38, 1.1.1.39, 1.1.1.40, 4.1.1.3
   NAD(+) + (S)-malate ⇌ NADH(2-) + CO(2) + pyruvate  (intracellular)
   Genes: Sbal195_3757 or Sbal195_0499 or MetaCyc_GH6B_3933_MONOMER or MetaCyc_GH6B_3880_MONOMER

14. ATP:oxaloacetate carboxy-lyase (transphosphorylating;phosphoenolpyruvate-forming), EC 4.1.1.49
   CO(2) + ADP + phosphoenolpyruvate ⇌ ATP + oxaloacetate  (intracellular)
   Genes: Sbal195_0149 or Sbal195_4214 or MetaCyc_GH6B_154_MONOMER

15. L-Aspartate:2-oxoglutarate aminotransferase, EC 2.6.1.1
   oxaloacetate + L-glutamate ⇌ 2-oxoglutarate + L-aspartate(1-)  (intracellular)
   Genes: Sbal195_2399 or MetaCyc_GH6B_2271_MONOMER or MetaCyc_GH6B_2467_MONOMER

16. L-Alanine:2-oxoglutarate aminotransferase, EC 2.6.1.2
   pyruvate + L-glutamate ⇌ 2-oxoglutarate + L-alanine zwitterion  (intracellular)
   Genes: Sbal195_2186 or Sbal195_2325 or Sbal195_4124

17. phosphate:oxaloacetate carboxy-lyase (adding phosphate;phosphoenolpyruvate-forming), EC 4.1.1.31
   H(+) + oxaloacetate + phosphate ⇌ CO(2) + H2O + phosphoenolpyruvate  (intracellular)
   Genes: Sbal195_4214 or Sbal195_0149

18. (S)-malate:NADP+ oxidoreductase, EC 1.1.1.299, 1.1.1.82
   H(+) + oxaloacetate + NADPH ⇌ NADP(+) + (S)-malate  (intracellular)
   Genes: Sbal195_3809 or MetaCyc_GH6B_3933_MONOMER

19. D-Fructose-1,6-bisphosphate 1-phosphohydrolase, EC 3.1.3.11
   H2O + D-fructofuranose 1,6-bisphosphate(4-) ⇌ beta-D-fructofuranose 6-phosphate(2-) + phosphate  (intracellular)
   Genes: Sbal195_3844 or MetaCyc_GH6B_3968_MONOMER

20. Sedoheptulose 1,7-bisphosphate D-glyceraldehyde-3-phosphate-lyase, EC 4.1.2.-, 4.1.2.13
   D-erythrose 4-phosphate(2-) + glycerone phosphate ⇌ sedoheptulose 1,7-bisphosphate(4-)  (intracellular)
   Genes: Sbal195_3656

21. ATP:3-phospho-D-glycerate 1-phosphotransferase, EC 2.7.2.3
   3-phosphonato-D-glyceroyl phosphate(4-) + ADP ⇌ 3-phospho-D-glycerate + ATP  (intracellular)
   Genes: Sbal195_3657 or MetaCyc_GH6B_3780_MONOMER

Genes: Sbal195_3656, MetaCyc_GH6B_3779_MONOMER, Sbal195_2203, Sbal195_2205, Sbal195_3658, Sbal195_3956, MetaCyc_GH6B_2265_MONOMER, MetaCyc_GH6B_2267_MONOMER, MetaCyc_GH6B_3781_MONOMER, MetaCyc_GH6B_4084_MONOMER, Sbal195_3421, MetaCyc_GH6B_3536_MONOMER, Sbal195_3844, MetaCyc_GH6B_3968_MONOMER, Sbal195_3657, MetaCyc_GH6B_3780_MONOMER, Sbal195_0149, Sbal195_4214, MetaCyc_GH6B_154_MONOMER, Sbal195_3809, MetaCyc_GH6B_3243_MONOMER, Sbal195_3659, MetaCyc_GH6B_3782_MONOMER, Sbal195_3514, MetaCyc_GH6B_3637_MONOMER, Sbal195_4195, MetaCyc_GH6B_4332_MONOMER, Sbal195_1147, MetaCyc_GH6B_1182_MONOMER, Sbal195_2399, MetaCyc_GH6B_2271_MONOMER, MetaCyc_GH6B_2467_MONOMER, Sbal195_2186, Sbal195_2325, Sbal195_4124, Sbal195_3757, Sbal195_0499, MetaCyc_GH6B_3933_MONOMER, MetaCyc_GH6B_3880_MONOMER, MetaCyc_GH6B_524_MONOMER, Sbal195_0888, MetaCyc_GH6B_917_MONOMER

Subsystem: Carbon fixation in photosynthetic organisms